Threonine and Lysine Metabolism in Meiothermus silvanus DSM 9946
Subsystem of EMBL GEMs Meiothermus silvanus DSM 9946, a genome-scale metabolic model of Meiothermus silvanus DSM 9946. It holds 12 reactions and 12 genes.
The model file names no subsystems; reactions are grouped by the subsystem or pathway that their identifiers have in BiGG, VMH, KEGG or MetaCyc, so a group may be only a fragment of its pathway.

reaction | equation | compartment | EC | gene rule | PMID
Aspartate kinase | L-Aspartate + ATP <-> 4-Phospho-L-aspartate + ADP | cytosol | 2.7.2.4 | WP_013158154.1 | -
Aspartate-semialdehyde dehydrogenase | L-Aspartate 4-semialdehyde + NADP+ + Phosphate <-> 4-Phospho-L-aspartate + H+ + NADPH | cytosol | 1.2.1.11 | WP_013158591.1 | -
L-allo-threonine dehydrogenase | L-Allo-threonine + NADP+ <-> L-2-Amino-3-oxobutanoate + H+ + NADPH | cytosol | 1.1.1.381 | WP_013157648.1 | -
Homoserine dehydrogenase (NADPH) | L-Homoserine + NADP+ <-> L-Aspartate 4-semialdehyde + H+ + NADPH | cytosol | 1.1.1.3 | WP_013157823.1 or WP_013158154.1 | -
Dihydrodipicolinate synthase | L-Aspartate 4-semialdehyde + Pyruvate -> 2,3-Dihydrodipicolinate + H+ + 2 H2O | cytosol | - | WP_013158649.1 or WP_013158711.1 | -
Homoserine kinase | ATP + L-Homoserine -> ADP + H+ + O-Phospho-L-homoserine | cytosol | 2.7.1.39 | WP_013157443.1 | -
Threonine synthase | H2O + O-Phospho-L-homoserine -> Phosphate + L-Threonine | cytosol | 4.2.3.1 | WP_013157822.1 | -
Succinyl-diaminopimelate desuccinylase | H2O + N-Succinyl-LL-2,6-diaminoheptanedioate -> LL-2,6-Diaminoheptanedioate + Succinate | cytosol | 3.5.1.18 | WP_013156631.1 | -
Diaminopimelate epimerase | LL-2,6-Diaminoheptanedioate <-> Meso-2,6-Diaminoheptanedioate | cytosol | 5.1.1.7 | - | -
Diaminopimelate decarboxylase | Meso-2,6-Diaminoheptanedioate + H+ -> CO2 + L-Lysine | cytosol | 4.1.1.20 | WP_013156866.1 | -
Succinyldiaminopimelate transaminase | 2-Oxoglutarate + N-Succinyl-LL-2,6-diaminoheptanedioate <-> L-Glutamate + N-Succinyl-2-L-amino-6-oxoheptanedioate | cytosol | 2.6.1.17 | WP_013158485.1 or WP_013159531.1 | -
Tetrahydrodipicolinate succinylase | H2O + Succinyl-CoA + 2,3,4,5-Tetrahydrodipicolinate -> CoA + N-Succinyl-2-L-amino-6-oxoheptanedioate | cytosol | 2.3.1.117 | - | -